Vitamins and Cofactor Biosynthesis in Lactococcus cremoris subsp. cremoris MG1363
Subsystem of Lactococcus_lactis_subsp._cremoris_MG1363_GCF_000009425.1 (wupeng1998/PEAR), a genome-scale metabolic model of Lactococcus cremoris subsp. cremoris MG1363. It holds 4 reactions and 2 genes.
The model file names no subsystems; reactions are grouped by the subsystem or pathway that their identifiers have in BiGG, VMH, KEGG or MetaCyc, so a group may be only a fragment of its pathway.

- D-4'-Phosphopantothenate + CTP + L-Cysteine -> N-((R)-4-Phosphopantothenoyl)-L-cysteine + CDP + H+ + Phosphate in the cytosol. Phosphopantothenate-cysteine ligase (EC 6.3.2.5), encoded by WP_011834574.1.
- 4-Amino-5-hydroxymethyl-2-methylpyrimidine + GTP -> 4-Amino-2-methyl-5-phosphomethylpyrimidine + GDP + H+ in the cytosol. Hydroxymethylpyrimidine kinase (GTP), encoded by WP_011835108.1.
- 4-Amino-5-hydroxymethyl-2-methylpyrimidine + UTP -> 4-Amino-2-methyl-5-phosphomethylpyrimidine + H+ + UDP in the cytosol. Hydroxymethylpyrimidine kinase (UTP), encoded by WP_011835108.1.
- 4-Amino-5-hydroxymethyl-2-methylpyrimidine + CTP -> 4-Amino-2-methyl-5-phosphomethylpyrimidine + CDP + H+ in the cytosol. Hydroxymethylpyrimidine kinase (CTP), encoded by WP_011835108.1.